AGORA2 Salmonella enterica subsp enterica serovar Agona str 28 O 08: Heme synthesis
Organism: Salmonella enterica subsp enterica serovar Agona str 28 O 08
9 reactions and 11 genes.

- Fe2+ + Protoporphyrin => 2 H+ + Protoheme in the cytosol. Ferrochelatase, Cytosol, encoded by SA28_RS14100.
- Farnesyl diphosphate + H2O + Protoheme => Heme O + Diphosphate in the cytosol. Heme O synthase (EC 2.5.1.-), encoded by SA28_RS24080.
- L-Glutamate 1-semialdehyde <=> 5-Amino-4-oxopentanoate in the cytosol. glutamate-1-semialdehyde aminotransferase (EC 5.4.3.8), encoded by SA28_RS24560.
- 2 5-Amino-4-oxopentanoate => 2 H2O + H+ + Porphobilinogen in the cytosol. Porphobilinogen Synthase (EC 4.2.1.24), encoded by SA28_RS23760.
- H2O + 4 Porphobilinogen => Hydroxymethylbilane + 4 Ammonium in the cytosol. Hydroxymethylbilane Synthase (EC 2.5.1.61, 4.3.1.8), encoded by SA28_RS23015.
- Hydroxymethylbilane => H2O + Uroporphyrinogen III in the cytosol. Uroporphyrinogen-Iii Synthase (EC 4.2.1.75), encoded by (WP_000025495.1 or SA28_RS23010) or (SA28_RS23750 or WP_000107078.1).
- 4 H+ + Uroporphyrinogen III => 4 CO2 + Coproporphyrinogen III in the cytosol. Uroporphyrinogen Decarboxylase (Uroporphyrinogen Iii) (EC 4.1.1.37), encoded by SA28_RS28240.
- Coproporphyrinogen III + 2 H+ + O2 => 2 CO2 + 2 H2O + Protoporphyrinogen IX in the cytosol. Coproporphyrinogen Oxidase (O2 Required) (EC 1.3.3.3), encoded by SA28_RS24910.
- UroporphyrinogenI + 4 H+ => 4 CO2 + Coproporphyrinogen I in the cytosol. uroporphyrinogen decarboxylase (uroporphyrinogen I) (EC 4.1.1.37), encoded by SA28_RS28240.